Cardiolipin Biosynthesis CL(20:4(5Z,8Z,11Z,14Z)/18:0/18:1(9Z)/18:2(9Z,12Z)) (SMP0694721)

Organism: Rattus norvegicus
Category: Metabolite Pathway / Metabolic
Propagated by homology from SMP0238597

Summary
Cardiolipin (CL) is an important component of the inner mitochondrial membrane where it constitutes about 20% of the total lipid composition. It is essential for the optimal function of numerous enzymes that are involved in mitochondrial energy metabolism (Wikipedia). Cardiolipin biosynthesis occurs mainly in the mitochondria, but there also exists an alternative synthesis route for CDP-diacylglycerol that takes place in the endoplasmic reticulum. This second route may supplement this pathway. All membrane-localized enzymes are coloured dark green in the image. First, dihydroxyacetone phosphate (or glycerone phosphate) from glycolysis is used by the cytosolic enzyme glycerol-3-phosphate dehydrogenase [NAD(+)] to synthesize sn-glycerol 3-phosphate. Second, the mitochondrial outer membrane enzyme glycerol-3-phosphate acyltransferase esterifies an acyl-group to the sn-1 position of sn-glycerol 3-phosphate to form 1-acyl-sn-glycerol 3-phosphate (lysophosphatidic acid or LPA). Third, the enzyme 1-acyl-sn-glycerol-3-phosphate acyltransferase converts LPA into phosphatidic acid (PA or 1,2-diacyl-sn-glycerol 3-phosphate) by esterifying an acyl-group to the sn-2 position of the glycerol backbone. PA is then transferred to the inner mitochondrial membrane to continue cardiolipin synthesis. Fourth, magnesium-dependent phosphatidate cytidylyltransferase catalyzes the conversion of PA into CDP-diacylglycerol. Fifth, CDP-diacylglycerol--glycerol-3-phosphate 3-phosphatidyltransferase synthesizes phosphatidylglycerophosphate (PGP). Sixth, phosphatidylglycerophosphatase and protein-tyrosine phosphatase dephosphorylates PGP to form phosphatidylglycerol (PG). Last, cardiolipin synthase catalyzes the synthesis of cardiolipin by transferring a phosphatidyl group from a second CDP-diacylglycerol to PG. It requires a divalent metal cation cofactor.

References
PMID 15057822, PMID 22673903, PMID 15489334, PMID 15632090